Ubiquinone and other terpenoid-quinone biosynthesis in Lachnospiraceae bacterium 3_1_46FAA
Subsystem of 665950.0 (lanl/friendlyNets), a genome-scale metabolic model of Lachnospiraceae bacterium 3_1_46FAA. It holds 12 reactions and 6 genes.
The model file names no subsystems; reactions are grouped by the subsystem or pathway that their identifiers have in BiGG, VMH, KEGG or MetaCyc, so a group may be only a fragment of its pathway.

1. L-Tyrosine:2-oxoglutarate aminotransferase, EC 2.6.1.1, 2.6.1.5, 2.6.1.57
   2-Oxoglutarate + L-Tyrosine <-> L-Glutamate + p-hydroxyphenylpyruvate  (cytosol)
   Genes: EGG89099.1 or EGG89100.1 or EGG89100.1 or EGG79655.1 or EGG84487.1 or EGG89100.1 or EGG79446.1 or EGG86775.1

2. chorismate pyruvate-lyase (4-hydroxybenzoate-forming), EC 4.1.3.40
   Chorismate -> 4-Hydroxybenzoate + Pyruvate  (cytosol)

3. all-trans-octaprenyl-diphosphate:4-hydroxybenzoate 3-octaprenyltransferase, EC 2.5.1.-, 2.5.1.39
   4-Hydroxybenzoate + Farnesylfarnesylgeraniol -> 3-Octaprenyl-4-hydroxybenzoate + PPi + H+  (cytosol)

4. Chorismate hydroxymutase, EC 5.4.4.2, 5.4.99.6
   Chorismate -> Isochorismate  (cytosol)

5. 2-succinyl-5-enolpyruvyl-6-hydroxy-3-cyclohexene-1-carboxylate synthase, EC 2.2.1.9
   Isochorismate + 2-Oxoglutarate + H+ -> CO2 + 2-Succinyl-5-enolpyruvyl-6-hydroxy-3-cyclohexene-1-carboxylate  (cytosol)

6. 2-succinyl-6-hydroxy-2,4-cyclohexadiene-1-carboxylate synthase, EC 4.2.99.20
   2-Succinyl-5-enolpyruvyl-6-hydroxy-3-cyclohexene-1-carboxylate -> SHCHC + Pyruvate  (cytosol)

7. (1R,6R)-6-hydroxy-2-succinylcyclohexa-2,4-diene-1-carboxylate hydrolyase (2-succinylbenzoate-forming), EC 4.2.1.113
   SHCHC -> H2O + Succinylbenzoate  (cytosol)

8. O-Succinylbenzoate:CoA ligase (AMP-forming), EC 6.2.1.26
   Succinylbenzoate + ATP + CoA -> PPi + AMP + H+ + Succinylbenzoyl-CoA  (cytosol)

9. rxn03396, EC 1.14.13.-
   2-Octaprenyl-6-methoxyphenol + NADPH + O2 -> H2O + NADP + H+ + 2-Octaprenyl-6-methoxy-1,4-benzoquinone  (cytosol)

10. rxn03397_c0, EC 2.1.1.201
   2-Octaprenyl-6-methoxy-1,4-benzoquinone + S-Adenosyl-L-methionine -> 2-Octaprenyl-3-methyl-6-methoxy-1,4-benzoquinone + S-Adenosyl-homocysteine + H+  (cytosol)

11. 2-Octaprenyl-3-methyl-6-methoxy-1,4-benzoquinone ,NADPH2:oxygen oxidoreductase, EC 1.14.13.-
   NADPH + O2 + H+ + 2-Octaprenyl-3-methyl-6-methoxy-1,4-benzoquinone -> H2O + NADP + 2-Octaprenyl-3-methyl-5-hydroxy-6-methoxy-1,4-benzoquinone  (cytosol)

12. 3-demethylubiquinone-9 3-o-methyltransferase, EC 2.1.1.64
   2-Octaprenyl-3-methyl-5-hydroxy-6-methoxy-1,4-benzoquinone + S-Adenosyl-L-methionine -> S-Adenosyl-homocysteine + H+ + Ubiquinone-8  (cytosol)